AGORA2 Escherichia coli KTE217: Folate metabolism
Organism: Escherichia coli KTE217
29 reactions and 34 genes.

reaction | equation | compartment | EC | gene rule | PMID
ADCS: 4-amino-4-deoxychorismate synthase | chorismate + L-glutamine => 4-amino-4-deoxychorismate + L-glutamate | cytosol | 2.6.1.85 | 1181763.3.2652_22.peg or 1181763.3.4343_21.peg | -
ADCL: 4-aminobenzoate synthase | 4-amino-4-deoxychorismate => 4-Aminobenzoate + proton + Pyruvate | cytosol | 4.1.3.38 | 1181763.3.1970.peg | -
DHPS: dihydropteroate synthase | 2-Amino-4-hydroxy-6-hydroxymethyl-7,8-dihydropteridine + 4-Aminobenzoate => Dihydropteroate + Water | cytosol | 2.5.1.15 | (WP_001525760.1 or A179_RS03055) or WP_001524426.1 | -
DHFS: dihydrofolate synthase | ATP + Dihydropteroate + L-glutamate => ADP + 7,8-Dihydrofolate + proton + hydrogenphosphate | cytosol | 6.3.2.12 | 1181763.3.3207_11_19.peg | -
DHFOR2: dihydrofolate reductase | 7,8-Dihydrofolate + Nicotinamide adenine dinucleotide phosphate <=> Folate + Nicotinamide adenine dinucleotide phosphate - reduced | cytosol | 1.5.1.3 | A179_RS11355 or (WP_000624375.1 or A179_RS19265) | -
DHFR: Dihydrofolate Reductase | 7,8-Dihydrofolate + proton + Nicotinamide adenine dinucleotide phosphate - reduced <=> Nicotinamide adenine dinucleotide phosphate + 5,6,7,8-Tetrahydrofolate | cytosol | 1.5.1.3 | 1181763.3.749_12.peg | -
5MTHFGLUNFT: 5-Formyltetrahydrofolate:L-glutamate N-formiminotransferase | 5-formyltetrahydrofolate(2-) + L-glutamate <=> proton + N-Formyl-L-glutamate + 5,6,7,8-Tetrahydrofolate | cytosol | - | A179_RS02545 or WP_001525798.1 | -
FPGS_tm: TetrahydrofolateL-glutamate gamma-ligase (ADP-forming) | ATP + L-glutamate + 5,6,7,8-Tetrahydrofolate => ADP + proton + hydrogenphosphate + Tetrahydrofolyl-[Glu](2) | cytosol | 6.3.2.17 | 1181763.3.3207_11_19.peg | -
GLUFORT: Glutamate formiminotransferase (EC 2.1.2.5) @ Glutamate formyltransferase | 5-Formiminotetrahydrofolate + L-glutamate <=> N-Formimidoyl-L-glutamate + proton + 5,6,7,8-Tetrahydrofolate | cytosol | 2.1.2.5 | A179_RS02545 or WP_001525798.1 | -
GLYCL: Glycine Cleavage System | Glycine + Nicotinamide adenine dinucleotide + 5,6,7,8-Tetrahydrofolate => Carbon dioxide + 5,10-Methylenetetrahydrofolate + Nicotinamide adenine dinucleotide - reduced + Ammonium | cytosol | 2.1.2.10 | WP_001266906.1 or (WP_001028626.1 or A179_RS06690) | -
METFR: methylenetetrahydrofolate reductase NADPH2 | 5-Methyltetrahydrofolate + Nicotinamide adenine dinucleotide phosphate <=> 2 proton + 5,10-Methylenetetrahydrofolate + Nicotinamide adenine dinucleotide phosphate - reduced | cytosol | 1.5.1.20 | A179_RS21900 or WP_000007515.1 | -
MTHFD: Methylenetetrahydrofolate Dehydrogenase (NADP) | 5,10-Methylenetetrahydrofolate + Nicotinamide adenine dinucleotide phosphate <=> 5,10-Methenyltetrahydrofolate + Nicotinamide adenine dinucleotide phosphate - reduced | cytosol | 1.5.1.5 | A179_RS16155 and A179_RS16155 | -
FOMETR: aminomethyltransferase | 5-formyltetrahydrofolate(2-) + proton <=> Water + 5,10-Methenyltetrahydrofolate | cytosol | - | WP_001028626.1 or A179_RS06690 | -
MTHFC: Methenyltetrahydrofolate Cyclohydrolase | Water + 5,10-Methenyltetrahydrofolate <=> 10-Formyltetrahydrofolate + proton | cytosol | 3.5.4.9 | A179_RS16155 and A179_RS16155 | -
FPGS7: Folylpolyglutamate Synthetase (10Fthf) | 10-Formyltetrahydrofolate + ATP + 4 L-glutamate => 10-formyltetrahydrofolate-[Glu](5) + ADP + 3 Water + proton + hydrogenphosphate | cytosol | 6.3.2.17 | A179_RS07710 and A179_RS07710 | -
FTHFD: formyltetrahydrofolate deformylase | 10-Formyltetrahydrofolate + Water => Formate + proton + 5,6,7,8-Tetrahydrofolate | cytosol | 3.5.1.10 | A179_RS12630 or WP_000555849.1 | -
THFHL: rxn03005 | N2-Formyl-N1-(5-phospho-D-ribosyl)glycinamide + 2 proton + 5,6,7,8-Tetrahydrofolate <=> N1-(5-Phospho-D-ribosyl)glycinamide + Water + 5,10-Methenyltetrahydrofolate | cytosol | - | WP_001028626.1 or A179_RS06690 | -
FOLD3: dihydropteroate synthase | 2-Amino-4-hydroxy-6-hydroxymethyl-7,8-dihydropteridine diphosphate + 4-Aminobenzoate => Dihydropteroate + Diphosphate | cytosol | 2.5.1.15 | 1181763.3.4164.peg | -
AKP1: alkaline phosphatase (Dihydroneopterin) | 7,8-dihydroneopterin 3-triphosphate(4-) + 3 Water => Dihydroneopterin + 2 proton + 3 hydrogenphosphate | cytosol | 3.1.3.1 | A179_RS16870 or A179_RS17980 or WP_001295821.1 | -
DHNPA: dihydroneopterin aldolase | Dihydroneopterin => 2-Amino-4-hydroxy-6-hydroxymethyl-7,8-dihydropteridine + glycolaldehyde | cytosol | 4.1.2.25 | 1181763.3.4051_7.peg | -
HPPK: 2-amino-4-hydroxy-6-hydroxymethyldihydropteridine diphosphokinase | 2-Amino-4-hydroxy-6-hydroxymethyl-7,8-dihydropteridine + ATP => 2-Amino-4-hydroxy-6-hydroxymethyl-7,8-dihydropteridine diphosphate + AMP + proton | cytosol | 2.7.6.3 | 1181763.3.854.peg | -
DAPMDH: Meso-diaminopimelate D-dehydrogenase | meso-2,6-Diaminoheptanedioate + Water + Nicotinamide adenine dinucleotide phosphate <=> proton + L-2-Amino-6-oxopimelate + Nicotinamide adenine dinucleotide phosphate - reduced + Ammonium | cytosol | 1.4.1.16 | 1181763.3.3799.peg | -
DNTPPA: Dihydroneopterin triphosphate pyrophosphatase | 7,8-dihydroneopterin 3-triphosphate(4-) + Water => Dihydroneopterin monophosphate + proton + Diphosphate | cytosol | 3.6.1.- | - | -
DNMPPA: Dihydroneopterin monophosphate dephosphorylase | Dihydroneopterin monophosphate + Water => Dihydroneopterin + hydrogenphosphate | cytosol | 3.6.1.- | - | -
FTHFCL: 5-Formethyltetrahydrofolate Cyclo-Ligase | 5-formyltetrahydrofolate(2-) + ATP => ADP + 5,10-Methenyltetrahydrofolate + hydrogenphosphate | cytosol | 6.3.3.2 | WP_001525595.1 or A179_RS04515 | -
r0120: GTP 7, 8-8, 9-Dihydrolase | GTP + Water => Formamidopyrimidine nucleoside triphosphate | cytosol | 3.5.4.16 | A179_RS08505 or (WP_001065674.1 or A179_RS00465) | -
r0775: Formamidopyrimidine Nucleoside Triphosphate 7, 8-8, 9-Dihydrolase | Formamidopyrimidine nucleoside triphosphate + Water => 2,5-Diaminopyrimidine nucleoside triphosphate + Formate + proton | cytosol | 3.5.4.16 | A179_RS08505 or (A179_RS00465 or WP_001065674.1) | -
r0777: GTP 7, 8-8, 9-Dihydrolase | 2,5-Diaminopyrimidine nucleoside triphosphate => 2,5-Diamino-6-(5-triphosphoryl-3,4-trihydroxy-2-oxopentyl)- amino-4-oxopyrimidine | cytosol | 3.5.4.16 | A179_RS08505 or (WP_001065674.1 or A179_RS00465) | -
r0708: 2-Amino-4-Hydroxy-6- (Erythro-1, 2, 3-Trihydroxypropyl) Dihydropteridine Triphosphate 7, 8-8, 9-Dihydrolase | 7,8-dihydroneopterin 3-triphosphate(4-) + Water => 2,5-Diamino-6-(5-triphosphoryl-3,4-trihydroxy-2-oxopentyl)- amino-4-oxopyrimidine | cytosol | 3.5.4.16 | A179_RS08505 or (WP_001065674.1 or A179_RS00465) | -

Genes: A179_RS02545, WP_001525798.1, 1181763.3.1970.peg, 1181763.3.2652_22.peg, 1181763.3.4343_21.peg, A179_RS16870, A179_RS17980, WP_001295821.1, 1181763.3.3799.peg, A179_RS11355, WP_000624375.1, A179_RS19265, 1181763.3.749_12.peg, 1181763.3.3207_11_19.peg, 1181763.3.4051_7.peg, WP_001525760.1, A179_RS03055, WP_001524426.1, 1181763.3.4164.peg, WP_001028626.1, A179_RS06690, A179_RS07710, WP_001525595.1, A179_RS04515, A179_RS12630, WP_000555849.1, WP_001266906.1, 1181763.3.854.peg, A179_RS21900, WP_000007515.1, A179_RS16155, A179_RS08505, WP_001065674.1, A179_RS00465